Purine catabolism in Escherichia coli H397
Subsystem of AGORA2 Escherichia coli H397, a genome-scale metabolic model of Escherichia coli H397, version 2.01. It holds 17 reactions and 28 genes.

1. 5aizc decarboxylase, EC 4.1.1.21
   5-amino-1-(5-phospho-D-ribosyl)imidazole-4-carboxylate + H+ -> 5-amino-1-(5-phospho-D-ribosyl)imidazole + CO2  (cytosol)
   Genes: (ESPG_RS16195 and ESPG_RS16200) or ESPG_RS16200 or ESPG_RS16195
   MetaNetX MNXR81638

2. 5-Hydroxyisourate amidohydrolase
   5-Hydroxyisourate + H2O <-> 5-Hydroxy-2-oxo-4-ureido-2,5-dihydro-1H-imidazole-5-carboxylate + H+  (cytosol)
   Genes: WP_000126545.1 or ESPG_RS13815

3. Adenosine Deaminase, EC 3.5.4.4
   Adenosine + H2O + H+ -> Inosine + Ammonium  (cytosol)
   Genes: WP_000567511.1 or ESPG_RS19060
   Rhea 24411; KEGG R01560; MetaNetX MNXR95432

4. Purine-Nucleoside Phosphorylase (Inosine), EC 2.4.2.1, 2.4.2.15
   Inosine + phosphate <-> Hypoxanthine + alpha-D-Ribose 1-phosphate  (cytosol)
   Genes: ESPG_RS11330 or ESPG_RS23745 or (WP_000224879.1 or WP_000283883.1)
   Rhea 27649; KEGG R01863; MetaNetX MNXR103347

5. Purine-Nucleoside Phosphorylase (Deoxyinosine), EC 2.4.2.1, 2.4.2.4
   Deoxyinosine + phosphate <-> 2-Deoxy-D-ribose 1-phosphate + Hypoxanthine  (cytosol)
   Genes: ESPG_RS11330 or ESPG_RS23745 or (WP_000283883.1 or WP_000224879.1)
   Rhea 27753; KEGG R02748; MetaNetX MNXR103348

6. Purine-Nucleoside Phosphorylase (Deoxyadenosine), EC 2.4.2.1
   2-deoxyadenosine + phosphate <-> 2-Deoxy-D-ribose 1-phosphate + Adenine  (cytosol)
   Genes: ESPG_RS11330 or ESPG_RS23745 or (WP_000224879.1 or WP_000283883.1)
   Rhea 27745; KEGG R02557; MetaNetX MNXR103344

7. Purine-Nucleoside Phosphorylase (Deoxyguanosine), EC 2.4.2.1, 2.4.2.4
   Deoxyguanosine + phosphate <-> 2-Deoxy-D-ribose 1-phosphate + Guanine  (cytosol)
   Genes: ESPG_RS11330 or ESPG_RS23745 or (WP_000283883.1 or WP_000224879.1)
   Rhea 27741; KEGG R01969; MetaNetX MNXR103346

8. Guanine Deaminase, EC 3.5.4.3
   Guanine + H2O + H+ -> Ammonium + Xanthine  (cytosol)
   Genes: (ESPG_RS07195 or WP_001296347.1) or (ESPG_RS19060 or WP_000567511.1)
   Rhea 14668; KEGG R01676; MetaNetX MNXR100464

9. Xanthine phosphoribosyltransferase, reversible, EC 2.4.2.22, 2.4.2.8
   Diphosphate + Xanthosine 5-phosphate <-> 5-Phospho-alpha-D-ribose 1-diphosphate + Xanthine  (cytosol)
   Genes: ESPG_RS12120 or ESPG_RS17355 or WP_001291988.1
   MetaNetX MNXR70076

10. Xanthine:NAD+ Oxidoreductase, EC 1.17.1.4
   H2O + NAD+ + Xanthine -> H+ + NADH + Urate  (cytosol)
   Genes: ESPG_RS07280 and ESPG_RS07275 and ESPG_RS07270
   MetaNetX MNXR5348

11. Purine-Nucleoside Phosphorylase (Guanosine), EC 2.4.2.1, 2.4.2.15
   Guanosine + phosphate <-> Guanine + alpha-D-Ribose 1-phosphate  (cytosol)
   Genes: ESPG_RS11330 or ESPG_RS23745 or (WP_000224879.1 or WP_000283883.1)
   Rhea 13236; KEGG R02147; MetaNetX MNXR103345

12. Purine nucleoside:orthophosphate ribosyltransferase
   Nebularine + phosphate <-> Purine + alpha-D-Ribose 1-phosphate  (cytosol)
   Genes: WP_000283883.1 or WP_000224879.1

13. adenosine hydrolase, EC 3.2.2.8
   Adenosine + H2O -> Adenine + D-ribose  (cytosol)
   Genes: ESPG_RS11545 or ESPG_RS22355
   MetaNetX MNXR68287

14. allantoinase, EC 3.5.2.5
   Allantoin + H2O -> allantoate + H+  (cytosol)
   Genes: ESPG_RS16245
   MetaNetX MNXR81659

15. 5-Nucleotidase (IMP), EC 3.1.3.5, 3.1.3.99
   H2O + IMP -> Inosine + phosphate  (cytosol)
   Genes: ESPG_RS16405 or ESPG_RS02470 or ESPG_RS02485 or ESPG_RS02475
   Rhea 27721; KEGG R01126; MetaNetX MNXR102030

16. ureidoglycolate dehydrogenase, EC 1.1.1.154
   NAD+ + (-)-Ureidoglycolate -> H+ + NADH + Oxalureate  (cytosol)
   Genes: (WP_000703882.1 or WP_000214536.1 or ESPG_RS16225) or (ESPG_RS16225 or WP_000214536.1 or WP_000703882.1)
   MetaNetX MNXR5296

17. (S)-urdglyc[c]:nad[c]P+ oxidoreductase, EC 1.1.1.154
   NADP+ + (-)-Ureidoglycolate <-> H+ + NADPH + Oxalureate  (cytosol)
   Genes: (WP_000214536.1 or ESPG_RS16225 or WP_000703882.1) or (WP_000703882.1 or WP_000214536.1 or ESPG_RS16225)
   MetaNetX MNXR6856

Genes: ESPG_RS16195, ESPG_RS16200, WP_000126545.1, ESPG_RS13815, WP_000567511.1, ESPG_RS19060, ESPG_RS11545, ESPG_RS22355, ESPG_RS16245, ESPG_RS07195, WP_001296347.1, ESPG_RS16405, ESPG_RS02470, ESPG_RS02485, ESPG_RS02475, WP_000283883.1, WP_000224879.1, ESPG_RS11330, ESPG_RS23745, WP_000703882.1, WP_000214536.1, ESPG_RS16225, ESPG_RS12120, ESPG_RS17355, WP_001291988.1, ESPG_RS07280, ESPG_RS07275, ESPG_RS07270